One subsystem of SRR9220405.asm1 (Gibbons-Lab/2021_microbiome_course_data), a genome-scale metabolic model of an organism or community that the file does not name: 9 reactions and 7 genes.
The model file names no subsystems; reactions are grouped by the subsystem or pathway that their identifiers have in BiGG, VMH, KEGG or MetaCyc, so a group may be only a fragment of its pathway.

1. DCTP deaminase, EC 3.5.4.13
   CTP + H2O + H+ -> Ammonium + UTP  (cytosol)
   Genes: k141_101_3

2. RNTR4_2
   Reduced FMN + UTP -> DUTP + FMN C17H19N4O9P + H2O  (cytosol)
   Genes: k141_30_35

3. Dihydropyrimidinase, EC 3.5.2.2
   5,6-dihydrouracil + H2O -> N-Carbamoyl-beta-alanine + H+  (cytosol)
   Genes: k141_126_112

4. Beta-ureidopropionase, EC 3.5.1.6
   N-Carbamoyl-beta-alanine + H2O + 2 H+ -> Beta-Alanine + CO2 + Ammonium  (cytosol)

5. Pyrimidine-nucleoside phosphorylase (cytosine), EC 2.4.2.2
   Cytosine + Alpha-D-Ribose 1-phosphate <-> Cytidine + Phosphate  (cytosol)
   Genes: k141_138_4

6. ITP:cytidine 5'-phosphotransferase, EC 2.7.1.48
   Cytidine + ITP -> CMP + H+ + IDP  (cytosol)
   Genes: k141_101_2

7. Pyruvate kinase(5), EC 2.7.1.40
   H+ + IDP + Phosphoenolpyruvate -> ITP + Pyruvate  (cytosol)
   Genes: k141_172_244 or k141_172_65

8. Uridine kinase (ITP:Uridine), EC 2.7.1.48
   ITP + Uridine -> H+ + IDP + UMP  (cytosol)
   Genes: k141_101_2

9. RNTR3_2
   CTP + Reduced FMN -> DCTP + FMN C17H19N4O9P + H2O  (cytosol)
   Genes: k141_30_35

Genes: k141_101_3, k141_126_112, k141_101_2, k141_172_244, k141_172_65, k141_138_4, k141_30_35

Subsystem: Pyrimidine metabolism